Path2Models BMID000000140853: beta-Alanine metabolism
Organism: Solibacter usitatus (strain Ellin6076)
13 reactions and 15 genes.
The model assigns no subsystems; reactions are grouped by the KEGG pathway of their KEGG reaction, so a group may be only a fragment of its pathway. Arrows are two-way because the pipeline did not curate directions.

1. 5,6-Dihydrouracil:NADP+ oxidoreductase (MNXR1810_i), EC 1.3.1.1, 1.3.1.2
   H(+) + uracil + NADPH <-> NADP(+) + 5,6-dihydrouracil  (intracellular)
   Genes: Acid_7660 or MetaCyc_GHSK_7711_MONOMER

2. 5,6-Dihydrouracil amidohydrolase (MNXR1580_i), EC 3.5.2.2
   H2O + 5,6-dihydrouracil <-> H(+) + N-carbamoyl-beta-alaninate  (intracellular)
   Genes: Acid_7659 or MetaCyc_GHSK_7710_MONOMER

3. N-Carbamoyl-beta-alanine amidohydrolase (MNXR5290_i), EC 3.5.1.6
   2 H(+) + H2O + N-carbamoyl-beta-alaninate <-> CO(2) + beta-alanine zwitterion + NH4(+)  (intracellular)
   Genes: MetaCyc_GHSK_7714_MONOMER

4. beta-alanine:2-oxoglutarate aminotransferase (MNXR32735_i), EC 2.6.1.19, 2.6.1.55
   3-oxopropanoate + L-glutamate <-> beta-alanine zwitterion + 2-oxoglutarate  (intracellular)
   Genes: Acid_2435 or MetaCyc_GHSK_2461_MONOMER

5. 3-aminopropanal:NAD+ oxidoreductase (MNXR938_i), EC 1.2.1.-, 1.2.1.19, 1.2.1.3, 1.2.1.5, 1.2.1.8
   H2O + 3-ammoniopropanal + NAD(+) <-> 2 H(+) + NADH(2-) + beta-alanine zwitterion  (intracellular)
   Genes: Acid_0968 or Acid_1786 or Acid_5088

6. L-Alanine:3-oxopropanoate aminotransferase (MNXR738_i), EC 2.6.1.18
   3-oxopropanoate + L-alanine zwitterion <-> beta-alanine zwitterion + pyruvate  (intracellular)
   Genes: Acid_2435

7. (R)-Pantoate:beta-alanine ligase (AMP-forming) (MNXR4088_i), EC 6.3.2.1
   H(+) + diphosphate(3-) + AMP + (R)-pantothenate <-> beta-alanine zwitterion + ATP + (R)-pantoate  (intracellular)
   Genes: MetaCyc_GHSK_52_MONOMER

8. 4-aminobutanal:NAD+ 1-oxidoreductase (MNXR337_i), EC 1.2.1.-, 1.2.1.19, 1.2.1.3
   H2O + 4-ammoniobutanal + NAD(+) <-> 2 H(+) + NADH(2-) + 4-aminobutanoate  (intracellular)
   Genes: Acid_0968 or Acid_1786 or Acid_5088

9. 3-Oxopropanoate:NAD+ oxidoreductase (decarboxylating, CoA-acetylating) (MNXR3607_i), EC 1.2.1.-, 1.2.1.18, 1.2.1.27
   CoA + 3-oxopropanoate + NAD(+) <-> NADH(2-) + CO(2) + acetyl-CoA(4-)  (intracellular)
   Genes: Acid_0680

10. 3-Oxopropanoate:NADP+ oxidoreductase (decarboxylating, CoA-acetylating) (MNXR5704_i), EC 1.2.1.-, 1.2.1.18
   CO(2) + acetyl-CoA(4-) + NADPH <-> CoA + 3-oxopropanoate + NADP(+)  (intracellular)
   Genes: Acid_0680

11. 5,6-Dihydrouracil:NAD+ oxidoreductase (MNXR5810_i), EC 1.3.1.1
   H(+) + NADH(2-) + uracil <-> 5,6-dihydrouracil + NAD(+)  (intracellular)
   Genes: Acid_7660 or MetaCyc_GHSK_7711_MONOMER

12. primary-amine oxidase (MNXR17_i), EC 1.4.3.21, 1.4.3.22, 1.4.3.6
   H2O + propane-1,3-diamine + dioxygen <-> NH4(+) + hydrogen peroxide + 3-ammoniopropanal  (intracellular)
   Genes: Acid_0916

13. S-adenosylmethioninamine:spermidine 3-aminopropyltransferase (MNXR4895_i), EC 2.5.1.16, 2.5.1.22
   H(+) + 5'-S-methyl-5'-thioadenosine + spermine(4+) <-> spermidine(3+) + S-adenosylmethioninaminium  (intracellular)
   Genes: MetaCyc_GHSK_1170_MONOMER or MetaCyc_GHSK_7322_MONOMER